Keratan sulfate degradation in Homo sapiens
Subsystem of blankName (saracardoso/Metabolic_Models), a genome-scale metabolic model of Homo sapiens. It holds 76 reactions and 13 genes.

1. MAR07373, EC 3.2.1.51
   H2O + keratan sulfate I => 6-deoxy-L-galactose + keratan sulfate I, degradation product 1  (extracellular)
   Genes: FUCA2 or FUCA1

2. MAR07375, EC 3.2.1.51
   H2O + keratan sulfate I => 6-deoxy-L-galactose + keratan sulfate I, degradation product 1  (lysosome)
   Genes: FUCA2 or FUCA1

3. MAR07376, EC 3.5.1.26
   H2O + keratan sulfate I, degradation product 1 => [protein]-L-asparagine + keratan sulfate I, degradation product 2  (lysosome)
   Genes: AGA

4. MAR07377, EC 3.2.1.96
   H2O + keratan sulfate I, degradation product 2 => keratan sulfate I, degradation product 3 + N-acetylglucosamine  (lysosome)
   Genes: ENGASE

5. MAR07378, EC 3.1.6.4, 3.2.1.18, 3.2.1.23, 3.4.16.5
   H2O + keratan sulfate I, degradation product 3 => keratan sulfate I, degradation product 4 + N-acetylneuraminate  (lysosome)
   Genes: CTSA and GALNS and GLB1 and NEU1

6. MAR07379, EC 3.1.6.4, 3.2.1.18, 3.2.1.23, 3.4.16.5
   H2O + keratan sulfate I, degradation product 4 => H+ + keratan sulfate I, degradation product 5 + sulfate  (lysosome)
   Genes: CTSA and GALNS and GLB1 and NEU1

7. MAR07380, EC 3.1.6.4, 3.2.1.18, 3.2.1.23, 3.4.16.5
   2 H2O + keratan sulfate I, degradation product 5 => 2 galactose + keratan sulfate I, degradation product 6  (lysosome)
   Genes: CTSA and GALNS and GLB1 and NEU1

8. MAR07381, EC 3.1.6.14
   H2O + keratan sulfate I, degradation product 6 => H+ + keratan sulfate I, degradation product 7 + sulfate  (lysosome)
   Genes: GNS

9. MAR07383, EC 3.2.1.52
   2 H2O + keratan sulfate I, degradation product 7 => keratan sulfate I, degradation product 8 + 2 N-acetylglucosamine  (lysosome)
   Genes: HEXB or HEXD or HEXA

10. MAR07384, EC 3.1.6.4, 3.2.1.18, 3.2.1.23, 3.4.16.5
   H2O + keratan sulfate I, degradation product 8 => galactose + keratan sulfate I, degradation product 9  (lysosome)
   Genes: CTSA and GALNS and GLB1 and NEU1

11. MAR07385, EC 3.1.6.14
   H2O + keratan sulfate I, degradation product 9 => H+ + keratan sulfate I, degradation product 10 + sulfate  (lysosome)
   Genes: GNS

12. MAR07386, EC 3.2.1.52
   H2O + keratan sulfate I, degradation product 10 => keratan sulfate I, degradation product 11 + N-acetylglucosamine  (lysosome)
   Genes: HEXB or HEXD or HEXA

13. MAR07388, EC 3.1.6.4, 3.2.1.18, 3.2.1.23, 3.4.16.5
   H2O + keratan sulfate I, degradation product 11 => galactose + keratan sulfate I, degradation product 12  (lysosome)
   Genes: CTSA and GALNS and GLB1 and NEU1

14. MAR07389, EC 3.1.6.14
   H2O + keratan sulfate I, degradation product 12 => H+ + keratan sulfate I, degradation product 13 + sulfate  (lysosome)
   Genes: GNS

15. MAR07390, EC 3.2.1.52
   H2O + keratan sulfate I, degradation product 13 => keratan sulfate I, degradation product 14 + N-acetylglucosamine  (lysosome)
   Genes: HEXB or HEXD or HEXA

16. MAR07392, EC 3.1.6.4, 3.2.1.18, 3.2.1.23, 3.4.16.5
   H2O + keratan sulfate I, degradation product 14 => galactose + keratan sulfate I, degradation product 15  (lysosome)
   Genes: CTSA and GALNS and GLB1 and NEU1

17. MAR07393, EC 3.1.6.14
   H2O + keratan sulfate I, degradation product 15 => H+ + keratan sulfate I, degradation product 16 + sulfate  (lysosome)
   Genes: GNS

18. MAR07394, EC 3.2.1.52
   H2O + keratan sulfate I, degradation product 16 => keratan sulfate I, degradation product 17 + N-acetylglucosamine  (lysosome)
   Genes: HEXB or HEXD or HEXA

19. MAR07396, EC 3.1.6.4, 3.2.1.18, 3.2.1.23, 3.4.16.5
   H2O + keratan sulfate I, degradation product 17 => galactose + keratan sulfate I, degradation product 18  (lysosome)
   Genes: CTSA and GALNS and GLB1 and NEU1

20. MAR07397, EC 3.1.6.14
   H2O + keratan sulfate I, degradation product 18 => H+ + keratan sulfate I, degradation product 19 + sulfate  (lysosome)
   Genes: GNS

21. MAR07399, EC 3.2.1.52
   H2O + keratan sulfate I, degradation product 19 => keratan sulfate I, degradation product 20 + N-acetylglucosamine  (lysosome)
   Genes: HEXB or HEXD or HEXA

22. MAR07400, EC 3.1.6.4, 3.2.1.18, 3.2.1.23, 3.4.16.5
   H2O + keratan sulfate I, degradation product 20 => galactose + keratan sulfate I, degradation product 21  (lysosome)
   Genes: CTSA and GALNS and GLB1 and NEU1

23. MAR07401, EC 3.1.6.14
   H2O + keratan sulfate I, degradation product 21 => H+ + keratan sulfate I, degradation product 22 + sulfate  (lysosome)
   Genes: GNS

24. MAR07402, EC 3.2.1.52
   H2O + keratan sulfate I, degradation product 22 => keratan sulfate I, degradation product 23 + N-acetylglucosamine  (lysosome)
   Genes: HEXB or HEXD or HEXA

25. MAR07404, EC 3.1.6.4, 3.2.1.18, 3.2.1.23, 3.4.16.5
   H2O + keratan sulfate I, degradation product 23 => galactose + keratan sulfate I, degradation product 24  (lysosome)
   Genes: CTSA and GALNS and GLB1 and NEU1

26. MAR07405, EC 3.1.6.14
   H2O + keratan sulfate I, degradation product 24 => H+ + keratan sulfate I, degradation product 25 + sulfate  (lysosome)
   Genes: GNS

27. MAR07406, EC 3.2.1.52
   H2O + keratan sulfate I, degradation product 25 => keratan sulfate I, degradation product 26 + N-acetylglucosamine  (lysosome)
   Genes: HEXB or HEXD or HEXA

28. MAR07408, EC 3.1.6.4, 3.2.1.18, 3.2.1.23, 3.4.16.5
   H2O + keratan sulfate I, degradation product 26 => galactose + keratan sulfate I, degradation product 27  (lysosome)
   Genes: CTSA and GALNS and GLB1 and NEU1

29. MAR07409, EC 3.1.6.14
   H2O + keratan sulfate I, degradation product 27 => H+ + keratan sulfate I, degradation product 28 + sulfate  (lysosome)
   Genes: GNS

30. MAR07410, EC 3.2.1.52
   H2O + keratan sulfate I, degradation product 28 => keratan sulfate I, degradation product 29 + N-acetylglucosamine  (lysosome)
   Genes: HEXB or HEXD or HEXA

31. MAR07412, EC 3.1.6.4, 3.2.1.18, 3.2.1.23, 3.4.16.5
   H2O + keratan sulfate I, degradation product 29 => galactose + keratan sulfate I, degradation product 30  (lysosome)
   Genes: CTSA and GALNS and GLB1 and NEU1

32. MAR07413, EC 3.1.6.14
   H2O + keratan sulfate I, degradation product 30 => H+ + keratan sulfate I, degradation product 31 + sulfate  (lysosome)
   Genes: GNS

33. MAR07414, EC 3.2.1.52
   H2O + keratan sulfate I, degradation product 31 => keratan sulfate I, degradation product 32 + N-acetylglucosamine  (lysosome)
   Genes: HEXB or HEXD or HEXA

34. MAR07416, EC 3.1.6.4, 3.2.1.18, 3.2.1.23, 3.4.16.5
   H2O + keratan sulfate I, degradation product 32 => galactose + keratan sulfate I, degradation product 33  (lysosome)
   Genes: CTSA and GALNS and GLB1 and NEU1

35. MAR07417, EC 3.1.6.14
   H2O + keratan sulfate I, degradation product 33 => H+ + keratan sulfate I, degradation product 34 + sulfate  (lysosome)
   Genes: GNS

36. MAR07419, EC 3.2.1.52
   H2O + keratan sulfate I, degradation product 34 => keratan sulfate I, degradation product 35 + N-acetylglucosamine  (lysosome)
   Genes: HEXB or HEXD or HEXA

37. MAR07420, EC 3.1.6.4, 3.2.1.18, 3.2.1.23, 3.4.16.5
   H2O + keratan sulfate I, degradation product 35 => galactose + keratan sulfate I, degradation product 36  (lysosome)
   Genes: CTSA and GALNS and GLB1 and NEU1

38. MAR07421, EC 3.1.6.14
   H2O + keratan sulfate I, degradation product 36 => H+ + keratan sulfate I, degradation product 37 + sulfate  (lysosome)
   Genes: GNS

39. MAR07422, EC 3.2.1.52
   H2O + keratan sulfate I, degradation product 37 => keratan sulfate I, degradation product 38 + N-acetylglucosamine  (lysosome)
   Genes: HEXB or HEXD or HEXA

40. MAR07424, EC 3.1.6.4, 3.2.1.18, 3.2.1.23, 3.4.16.5
   H2O + keratan sulfate I, degradation product 38 => galactose + keratan sulfate I, degradation product 39  (lysosome)
   Genes: CTSA and GALNS and GLB1 and NEU1

41. MAR07425, EC 3.2.1.52
   H2O + keratan sulfate I, degradation product 39 => keratan sulfate I, degradation product 40 + N-acetylglucosamine  (lysosome)
   Genes: HEXB or HEXD or HEXA

42. MAR07426, EC 3.1.6.4, 3.2.1.18, 3.2.1.23, 3.4.16.5
   H2O + keratan sulfate I, degradation product 40 => galactose + keratan sulfate I, degradation product 41  (lysosome)
   Genes: CTSA and GALNS and GLB1 and NEU1

43. MAR07427, EC 3.2.1.52
   H2O + keratan sulfate I, degradation product 41 => (alpha-D-mannosyl)2-beta-D-mannosyl-N-acetylglucosamine + N-acetylglucosamine  (lysosome)
   Genes: HEXB or HEXD or HEXA

44. MAR07423, EC 3.2.1.52
   2 H2O + keratan sulfate I, degradation product 36 => H+ + keratan sulfate I, degradation product 38 + N-acetylglucosamine + sulfate  (lysosome)
   Genes: HEXB or HEXD or HEXA

45. MAR07418, EC 3.2.1.52
   2 H2O + keratan sulfate I, degradation product 33 => H+ + keratan sulfate I, degradation product 35 + N-acetylglucosamine + sulfate  (lysosome)
   Genes: HEXB or HEXD or HEXA

46. MAR07415, EC 3.2.1.52
   2 H2O + keratan sulfate I, degradation product 30 => H+ + keratan sulfate I, degradation product 32 + N-acetylglucosamine + sulfate  (lysosome)
   Genes: HEXB or HEXD or HEXA

47. MAR07411, EC 3.2.1.52
   2 H2O + keratan sulfate I, degradation product 27 => H+ + keratan sulfate I, degradation product 29 + N-acetylglucosamine + sulfate  (lysosome)
   Genes: HEXB or HEXD or HEXA

48. MAR07407, EC 3.2.1.52
   2 H2O + keratan sulfate I, degradation product 24 => H+ + keratan sulfate I, degradation product 26 + N-acetylglucosamine + sulfate  (lysosome)
   Genes: HEXB or HEXD or HEXA

49. MAR07403, EC 3.2.1.52
   2 H2O + keratan sulfate I, degradation product 21 => H+ + keratan sulfate I, degradation product 23 + N-acetylglucosamine + sulfate  (lysosome)
   Genes: HEXB or HEXD or HEXA

50. MAR07398, EC 3.2.1.52
   2 H2O + keratan sulfate I, degradation product 18 => H+ + keratan sulfate I, degradation product 20 + N-acetylglucosamine + sulfate  (lysosome)
   Genes: HEXB or HEXD or HEXA

51. MAR07395, EC 3.2.1.52
   2 H2O + keratan sulfate I, degradation product 15 => H+ + keratan sulfate I, degradation product 17 + N-acetylglucosamine + sulfate  (lysosome)
   Genes: HEXB or HEXD or HEXA

52. MAR07391, EC 3.2.1.52
   2 H2O + keratan sulfate I, degradation product 12 => H+ + keratan sulfate I, degradation product 14 + N-acetylglucosamine + sulfate  (lysosome)
   Genes: HEXB or HEXD or HEXA

53. MAR07387, EC 3.2.1.52
   2 H2O + keratan sulfate I, degradation product 9 => H+ + keratan sulfate I, degradation product 11 + N-acetylglucosamine + sulfate  (lysosome)
   Genes: HEXB or HEXD or HEXA

54. MAR07382, EC 3.2.1.52
   3 H2O + keratan sulfate I, degradation product 6 => H+ + keratan sulfate I, degradation product 8 + 2 N-acetylglucosamine + sulfate  (lysosome)
   Genes: HEXB or HEXD or HEXA

55. MAR07455, EC 3.1.6.4, 3.2.1.18, 3.2.1.23, 3.4.16.5
   H2O + keratan sulfate II (core 2-linked) => keratan sulfate II (core 2-linked), degradation product 1 + N-acetylneuraminate  (lysosome)
   Genes: CTSA and GALNS and GLB1 and NEU1

56. MAR07456, EC 3.1.6.4, 3.2.1.18, 3.2.1.23, 3.4.16.5
   H2O + keratan sulfate II (core 2-linked), degradation product 1 => H+ + keratan sulfate II (core 2-linked), degradation product 2 + sulfate  (lysosome)
   Genes: CTSA and GALNS and GLB1 and NEU1

57. MAR07457, EC 3.1.6.4, 3.2.1.18, 3.2.1.23, 3.4.16.5
   2 H2O + keratan sulfate II (core 2-linked), degradation product 2 => 2 galactose + keratan sulfate II (core 2-linked), degradation product 3  (lysosome)
   Genes: CTSA and GALNS and GLB1 and NEU1

58. MAR07458, EC 3.1.6.14
   H2O + keratan sulfate II (core 2-linked), degradation product 3 => H+ + keratan sulfate II (core 2-linked), degradation product 4 + sulfate  (lysosome)
   Genes: GNS

59. MAR07460, EC 3.2.1.52
   H2O + keratan sulfate II (core 2-linked), degradation product 4 => keratan sulfate II (core 2-linked), degradation product 5 + N-acetylglucosamine  (lysosome)
   Genes: HEXB or HEXD or HEXA

60. MAR07461, EC 3.1.6.4, 3.2.1.18, 3.2.1.23, 3.4.16.5
   H2O + keratan sulfate II (core 2-linked), degradation product 5 => galactose + keratan sulfate II (core 2-linked), degradation product 6  (lysosome)
   Genes: CTSA and GALNS and GLB1 and NEU1

61. MAR07462, EC 3.2.1.52
   2 H2O + keratan sulfate II (core 2-linked), degradation product 6 => H+ + keratan sulfate II (core 2-linked), degradation product 8 + N-acetylglucosamine + sulfate  (lysosome)
   Genes: HEXB or HEXD or HEXA

62. MAR07465, EC 3.1.6.4, 3.2.1.18, 3.2.1.23, 3.4.16.5
   H2O + keratan sulfate II (core 2-linked), degradation product 8 => galactose + keratan sulfate II (core 2-linked), degradation product 9  (lysosome)
   Genes: CTSA and GALNS and GLB1 and NEU1

63. MAR07466, EC 3.2.1.52
   H2O + keratan sulfate II (core 2-linked), degradation product 9 => F1alpha + N-acetylglucosamine  (lysosome)
   Genes: HEXB or HEXD or HEXA

64. MAR07467, EC 3.1.6.4, 3.2.1.18, 3.2.1.23, 3.4.16.5
   F1alpha + H2O => core 6 + galactose  (lysosome)
   Genes: CTSA and GALNS and GLB1 and NEU1 Closed in the default model.

65. MAR07468
   core 6 + H2O => N-acetylglucosamine + Tn-antigen  (lysosome) Closed in the default model.

66. MAR07469, EC 3.2.1.49
   H+ + Tn-antigen + UDP => [protein]-L-serine + UDP-N-acetyl-D-galactosamine  (lysosome)
   Genes: NAGA Closed in the default model.

67. N-Acetylgalactosaminidase, Alpha- (MAR01524), EC 3.2.1.49
   H+ + Tn-antigen + UDP => UDP-N-acetyl-D-galactosamine + Protein-Linked Serine Or Threonine Residue (O-Glycosylation Site)  (lysosome)
   Genes: NAGA
   Evidence: PMID 2174888, 2551294 Closed in the default model.

68. MAR07463, EC 3.1.6.14
   H2O + keratan sulfate II (core 2-linked), degradation product 6 => H+ + keratan sulfate II (core 2-linked), degradation product 7 + sulfate  (lysosome)
   Genes: GNS

69. MAR07464, EC 3.2.1.52
   H2O + keratan sulfate II (core 2-linked), degradation product 7 => keratan sulfate II (core 2-linked), degradation product 8 + N-acetylglucosamine  (lysosome)
   Genes: HEXB or HEXD or HEXA

70. MAR07459, EC 3.2.1.52
   2 H2O + keratan sulfate II (core 2-linked), degradation product 3 => H+ + keratan sulfate II (core 2-linked), degradation product 5 + N-acetylglucosamine + sulfate  (lysosome)
   Genes: HEXB or HEXD or HEXA

71. MAR07484, EC 3.1.6.4, 3.2.1.18, 3.2.1.23, 3.4.16.5
   H2O + keratan sulfate II (core 4-linked) => keratan sulfate II (core 4-linked), degradation product 1 + N-acetylneuraminate  (lysosome)
   Genes: CTSA and GALNS and GLB1 and NEU1

72. MAR07485, EC 3.1.6.4, 3.2.1.18, 3.2.1.23, 3.4.16.5
   H2O + keratan sulfate II (core 4-linked), degradation product 1 => H+ + keratan sulfate II (core 4-linked), degradation product 2 + sulfate  (lysosome)
   Genes: CTSA and GALNS and GLB1 and NEU1

73. MAR07486, EC 3.1.6.4, 3.2.1.18, 3.2.1.23, 3.4.16.5
   2 H2O + keratan sulfate II (core 4-linked), degradation product 2 => 2 galactose + keratan sulfate II (core 4-linked), degradation product 3  (lysosome)
   Genes: CTSA and GALNS and GLB1 and NEU1

74. MAR07487, EC 3.1.6.14
   H2O + keratan sulfate II (core 4-linked), degradation product 3 => H+ + keratan sulfate II (core 4-linked), degradation product 4 + sulfate  (lysosome)
   Genes: GNS

75. MAR07489, EC 3.2.1.52
   2 H2O + keratan sulfate II (core 4-linked), degradation product 4 => keratan sulfate II (core 2-linked), degradation product 5 + 2 N-acetylglucosamine  (lysosome)
   Genes: HEXB or HEXD or HEXA

76. MAR07488, EC 3.2.1.52
   3 H2O + keratan sulfate II (core 4-linked), degradation product 3 => H+ + keratan sulfate II (core 2-linked), degradation product 5 + 2 N-acetylglucosamine + sulfate  (lysosome)
   Genes: HEXB or HEXD or HEXA

Genes: FUCA2, FUCA1, AGA, ENGASE, CTSA, GALNS, GLB1, NEU1, GNS, HEXB, HEXD, HEXA, NAGA